Pathway: Bacterial secretion system - Candidatus Bathyarchaeota archaeon BA1
KEGG pathway barc03070
Organism: Candidatus Bathyarchaeota archaeon BA1 (Prokaryotes > Archaea > Bathyarchaeota > unclassified Bathyarchaeota)
Derived from the reference map by orthology, which does not show that the pathway is active here.
Only part of this genome's gene assignments is listed here.
Class: Environmental Information Processing > Membrane transport

[Genes]
AOA65_2329: Signal recognition particle 54 kDa protein [K03106; EC 3.6.5.4]
AOA65_2179: fused signal recognition particle receptor [K03110]
